iJN1462 (nk17111025-hub/ATCC23270-GEM): Tryptophan metabolism
Organism: Pseudomonas putida KT2440
3 reactions and 4 genes.
The model file names no subsystems; reactions are grouped by the subsystem or pathway that their identifiers have in BiGG, VMH, KEGG or MetaCyc, so a group may be only a fragment of its pathway.

- H + L_Tryptophan -> CO2 + Tryptamine in the cytosol. L Tryptophan decarboxy lyase (EC 4.1.1.28), encoded by PP_2552.
- H2O + O2 + Tryptamine -> Hydrogen_peroxide + Indole 3 acetaldehyde + Ammonium in the cytosol. Tryptamineoxygen oxidoreductase deaminating flavin containing (EC 1.4.3.21, 1.4.3.22, 1.4.3.4), encoded by PP_4983.
- H2O + Indole 3 acetaldehyde + NAD+ -> 2 H + Indole 3 acetate + Nicotinamide adenine dinucleotide reduced in the cytosol. aldehyde dehydrogenase indole 3 acetaldehyde NAD (EC 1.2.1.3), encoded by aldB-I [PP_0545] or PP_2694.